Akkermansia muciniphila ATCC BAA 835 (maitevs/proyecto_redes), a genome-scale metabolic model of Akkermansia muciniphila: subsystems with one or two reactions
The model file names no subsystems; reactions are grouped by the subsystem or pathway that their identifiers have in BiGG, VMH, KEGG or MetaCyc, so a group may be only a fragment of its pathway.

Murein Recycling
1. N-Acetylglucosamine Kinase, EC 2.7.1.59
   N-acetyl-D-glucosamine + ATP-energy -> N-acetyl-D-glucosamine 6-phosphate(2-) + ADP + H+  (cytosol)

Selenoamino acid metabolism
1. Adenylyl-Selenate Kinase, EC 2.7.1.25
   Adenylylselenate + ATP-energy -> 3-Phosphoadenylylselenate + ADP + H+  (cytosol)
   Genes: 349741_23_peg_1531

Anaplerotic Reactions
1. Malic Enzyme (NADP), EC 1.1.1.40
   (S)-Malate + NADP+ -> CO2 + NADPH + Pyruvate  (cytosol)
   Genes: 349741_23_peg_2506 or 349741_23_peg_1684
2. Inorganic Diphosphatase, EC 3.6.1.1
   H2O + Diphosphate -> H+ + 2 phosphate  (cytosol)
   Genes: 349741_23_peg_1445

Nucleotides
1. Sulfate Adenylyltransferase, EC 2.7.7.4
   ATP-energy + H+ + Sulfate -> 5-adenylyl sulfate(2-) + Diphosphate  (cytosol)
   Genes: 349741_6_1471_9_peg or 349741_6_1472_10_peg

Vitamins and Cofactor Biosynthesis
1. Adenosylcobinamide-phosphate synthase, EC 6.3.1.10
   Adenosyl-cobyric acid + 1-Aminopropan-2-ol + ATP-energy -> Adenosyl cobinamide + ADP + H+ + phosphate  (cytosol)
   Genes: 349741_6_1902_35_peg
2. Adenosylcobinamide-phosphate synthase, EC 6.3.1.10
   Adenosyl-cobyric acid + D-1-Aminopropan-2-ol O-phosphate + ATP-energy -> Adenosyl cobinamide phosphate + ADP + H+ + phosphate  (cytosol)
   Genes: 349741_6_1906_peg

Vitamin B12 metabolism
1. Adenosyl cobinamide kinase (GTP)
   Adenosyl cobinamide + GTP -> Adenosyl cobinamide phosphate + GDP + H+  (cytosol)
   Genes: 349741_23_peg_1986
2. Threonine-phosphate decarboxylase
   H+ + L-Threonine O-3-phosphate -> D-1-Aminopropan-2-ol O-phosphate + CO2  (cytosol)
   Genes: 349741_6_1907_peg

Porphyrin and chlorophyll metabolism
1. Cob(I)yrinic acid a,c-diamide adenosyltransferase, EC 2.5.1.17
   ATP-energy + Cob(I)yrinate a,c diamide + H+ -> Adenosyl cobyrinate diamide + Triphosphate(5-)  (cytosol)
   Genes: 349741_6_1037_31_peg

Lysine biosynthesis
1. N-acetyl-L,L-diaminopimelate deacetylase, EC 3.5.1.47
   H2O + N6-Acetyl-LL-2,6-diaminoheptanedioate <-> LL-2,6-Diaminoheptanedioate + Acetate  (cytosol)
   Genes: 349741_6_51_17_peg

Purine synthesis
1. Phosphoribosylglycinamide synthetase
   ATP-energy + Glycine + 5-Phospho-beta-D-ribosylamine -> ADP + N1-(5-Phospho-D-ribosyl)glycinamide + H+ + phosphate  (cytosol)
   Genes: 349741_6_2120_peg
2. Phosphoribosylglycinamide formyltransferase, irreversible
   10-Formyltetrahydrofolate + N1-(5-Phospho-D-ribosyl)glycinamide -> N2-Formyl-N1-(5-phospho-D-ribosyl)glycinamide + H+ + 5,6,7,8-Tetrahydrofolate  (cytosol)
   Genes: 349741_6_1455_3_peg

Valine, leucine and isoleucine degradation
1. 2-oxoisovalerate dehydrogenase (acylating; 3-methyl-2-oxopentanoate), EC 1.2.1, 1.2.1.25
   3-methyl-2-oxopentanoate + CoA + NAD+ -> (R)2-methylbutyrylCoA + CO2 + NADH  (cytosol)

Central Metabolism
1. Pyruvate,phosphate dikinase., EC 2.7.9.1
   ATP-energy + phosphate + Pyruvate -> AMP + H+ + Phosphoenolpyruvate + Diphosphate  (cytosol)
   Genes: 349741_23_peg_2345

Energy Production and Conversion
1. Pyruvatethiamin diphosphate acetaldehydetransferase
   H+ + Pyruvate + Thiamine diphosphate -> CO2 + Hydroxy ethyl Thiamin diphosphate  (cytosol)
   Genes: 349741_23_peg_1956 and 349741_23_peg_955

Amino Acid Metabolism
1. 2-Acetolactate pyruvate-lyase (carboxylating), EC 2.2.1.6
   (S)-2-Acetolactate + Thiamine diphosphate <-> Hydroxy ethyl Thiamin diphosphate + Pyruvate  (cytosol)
   Genes: 349741_6_1875_6_peg or 349741_6_919_7_peg
2. 1-pyrroline-5-carboxylate dehydrogenase, EC 1.2.1.88, 1.5.1.12
   L-Glutamate 5-semialdehyde + H2O + NAD+ -> L-glutamate + 2 H+ + NADH  (cytosol)
   Genes: 349741_23_peg_2458

Alternate Carbon
1. Trans-aconitate methyltransferase, EC 2.1.1.144
   Trans-aconitate + S-Adenosyl-L-methionine -> E-3-carboxy-2-pentenedioate 6-methyl ester + S-Adenosyl-L-homocysteine  (cytosol)
   Genes: 349741_23_peg_2064

Aminosugars metabolism
1. Hexosaminidase, EC 3.2.1.52
   N,N-diacetylchitobiose + H2O <-> 2 N-acetyl-D-glucosamine  (cytosol)
   Genes: 349741_23_peg_2392 or 349741_23_peg_1976 or 349741_23_peg_459 or 349741_23_peg_2509 or 349741_23_peg_429 or 349741_23_peg_2152 or 349741_23_peg_2541 or 349741_23_peg_1027 or 349741_23_peg_2391 or 349741_23_peg_2556 or 349741_23_peg_1219 or 349741_23_peg_2280
2. UDP-N-Acetylglucosamine 4-Epimerase, EC 5.1.3.2, 5.1.3.7
   UDP-N-acetyl-alpha-D-glucosamine(2-) <-> UDP-N-acetyl-D-galactosamine(2-)  (cytosol)
   Genes: 349741_23_peg_37 or 349741_23_peg_1328

Teichoic acid biosynthesis
1. Glycerol-3-phosphate cytidylyltransferase, EC 2.7.7.39
   CTP + Glycerol 3-phosphate + H+ -> CDP-glycerol + Diphosphate  (cytosol)
   Genes: 349741_23_peg_2069
2. Trans-hexaprenyltranstransferase, EC 2.5.1.-
   All-trans-Hexaprenyl diphosphate + Isopentenyl diphosphate -> All-trans-Heptaprenyl diphosphate + Diphosphate  (cytosol)
   Genes: 349741_23_peg_1492 or 349741_23_peg_1893

One carbon pool by folate
1. Glycine cleavage complex, EC 2.1.2.10
   S-Aminomethyldihydrolipoylprotein + 5,6,7,8-Tetrahydrofolate -> Dihydrolipolprotein + 5,10-Methylenetetrahydrofolate + Ammonium  (cytosol)
   Genes: 349741_23_peg_516 and 349741_23_peg_515

Amino acids and related molecules
1. Histidinol-phosphate aminotransferase (EC 2.6.1.9)
   2-Oxoglutarate + L-Histidinol phosphate <-> L-glutamate + 3-(Imidazol-4-yl)-2-oxopropyl phosphate  (cytosol)
   Genes: 349741_6_1984_9_peg

Gluconeogenesis
1. Pyruvate dehydrogenase (dihydrolipoamide) reversible, EC 2.3.1.12, 2.3.1.168
   S-Acetyldihydrolipoamide + CoA <-> Acetyl-CoA + Dihydrolipoamide  (cytosol)
   Genes: 349741_23_peg_1123

Plant polysaccharide degradation
1. A-galactosidase (stachyose)
   H2O + Stachyose <-> D-Galactose + Raffinose  (cytosol)
   Genes: 349741_23_peg_1011 or 349741_23_peg_1401

Other Amino Acid Metabolism
1. Amidase, EC 3.5.1.4
   Acetamide + H2O -> Acetate + Ammonium  (cytosol)
   Genes: 349741_23_peg_2520

Aminobenzoate degradation
1. Acylamide aminohydrolase
   Benzamide + H2O -> Benzoate + Ammonium  (cytosol)
   Genes: 349741_23_peg_2520
2. 4-Nitrophenyl phosphate phosphohydrolase
   H2O + 4-nitrophenyl phosphate(2-) -> H+ + phosphate + 4-nitrophenolate  (cytosol)
   Genes: 349741_23_peg_1029

Lipids
1. Di-trans,poly-cis-Decaprenyl-diphosphate:isopentenyl-diphosphate
   7 Isopentenyl diphosphate + Trans,trans,cis-geranylgeranyl diphosphate -> 7 Diphosphate + Undecaprenyl diphosphate  (cytosol)
   Genes: 349741_23_peg_1407

Phenylalanine, tyrosine and tryptophan biosynthesis
1. Phosphoribosylanthranilate isomerase, EC 5.3.1.24
   N-(5-Phospho-D-ribosyl)anthranilate <-> 1-(2-Carboxyphenylamino)-1-deoxy-D-ribulose 5-phosphate  (cytosol)
   Genes: 349741_6_1743_6_peg
2. Anthranilate synthase 2, EC 4.1.3.27
   Chorismate + Ammonium -> Anthranilate + H+ + H2O + Pyruvate  (cytosol)
   Genes: 349741_23_peg_1813 and 349741_23_peg_1814

Ubiquinone Biosynthesis
1. URFGTT, EC 2.1.1.163, 2.1.1.201
   2-Octaprenyl-6-methoxy-1,4-benzoquinone + S-Adenosyl-L-methionine -> 2-Octaprenyl-3-methyl-6-methoxy-1,4-benzoquinone + S-Adenosyl-L-homocysteine + H+  (cytosol)
   Genes: 349741_6_56_13_peg

Folate biosynthesis
1. Dihydroneopterin aldolase
   Dihydroneopterin -> 2-Amino-4-hydroxy-6-hydroxymethyl-7,8-dihydropteridine + Glycolaldehyde  (cytosol)
   Genes: 349741_6_1660_7_peg
2. Dihydropteroate synthase
   2-Amino-4-hydroxy-6-hydroxymethyl-7,8-dihydropteridine + 4-Aminobenzoate -> Dihydropteroate + H2O  (cytosol)
   Genes: 349741_23_peg_1624

Riboflavin metabolism
1. GTP cyclohydrolase II
   GTP + 3 H2O -> 2,5-Diamino-6-hydroxy-4-(5-phosphoribosylamino)-pyrimidine + Formate + 2 H+ + Diphosphate  (cytosol)
   Genes: 349741_6_481_6_peg
2. Diaminohydroxyphosphoribosylaminopyrimidine deaminase
   2,5-Diamino-6-hydroxy-4-(5-phosphoribosylamino)-pyrimidine + H+ + H2O -> 5-Amino-6-(5-phosphoribosylamino)uracil + Ammonium  (cytosol)
   Genes: 349741_23_peg_962 and 349741_23_peg_962

Tetrahydrobiopterin
1. 6, 7-Dihydropteridine Reductase, EC 1.5.1.34
   6,7-dihydrobiopterin + H+ + NADH -> NAD+ + 5,6,7,8-tetrahydrobiopterin  (cytosol)
   Genes: 349741_23_peg_2544 or 349741_23_peg_1703

Cholesterol metabolism
1. Farnesyltranstransferase, EC 2.5.1.29
   Farnesyl diphosphate + Isopentenyl diphosphate -> 2-trans,6-trans,10-trans-geranylgeranyl diphosphate(3-) + Diphosphate  (cytosol)
   Genes: 349741_23_peg_1492 or 349741_23_peg_1893 or 349741_23_peg_1492 or 349741_23_peg_1893

N-Glycan biosynthesis
1. Farnesyltranstransferase (Trans, Trans, Cis-Geranylgeranyl Diphosphate-Generating), EC 2.5.1.-
   Farnesyl diphosphate + Isopentenyl diphosphate -> Diphosphate + Trans,trans,cis-geranylgeranyl diphosphate  (cytosol)
   Genes: 349741_23_peg_1407
2. Geranylgeranyltransferase
   2 2-trans,6-trans,10-trans-geranylgeranyl diphosphate(3-) <-> Diphosphate + Prephytoene diphosphate + 2 H+  (cytosol)
   Genes: 349741_23_peg_424 or 349741_23_peg_1729

Alternate Carbon and Nitrogen source, Dipeptide Metabolism
1. Hydrolysis of Glycylphenylalanine, EC 3.4.11.2, 3.4.13
   Glycylphenylalanine + H2O <-> Glycine + L-phenylalanine  (cytosol)
   Genes: 349741_23_peg_1107

Nitrogen metabolism
1. Carboxylic Acid Dissociation
   CO2 + H2O <-> H+ + Bicarbonate  (cytosol)

Nucleotides and nucleic acids
1. NAD kinase (dTTP), EC 2.7.1.23
   DTTP + NAD+ -> DTDP + H+ + NADP+  (cytosol)
   Genes: 349741_23_peg_1096

Purine metabolism
1. Nucleoside-Diphosphate Kinase (ATP:IDP), EC 2.7.4.6
   ATP-energy + IDP(3-) <-> ADP + ITP(3-)  (cytosol)
   Genes: 349741_23_peg_1875

Pyrimidine synthesis
1. Orotidine-5'-phosphate pyrophosphate phosphoribosyltransferase
   Orotate + 5-Phospho-alpha-D-ribose 1-diphosphate -> Orotidine 5-phosphate + Diphosphate  (cytosol)
   Genes: 349741_6_2417_13_peg

Peptidoglycan Metabolism
1. Phospho-N-acetylmuramoyl-pentapeptide-transferase (gamma-glutamate), EC 2.7.8.13
   Undecaprenyl phosphate + UDP-N-acetylmuramoyl-L-alanyl-gamma-D-glutamyl-L-lysyl-D-alanyl-D-alanine -> Undecaprenyl-diphospho-N-acetylmuramoyl-L-alanyl-gamma-D-glutamyl-L-lysyl-D-alanyl-D-alanine + UMP  (cytosol)
   Genes: 349741_23_peg_765
2. UDP-N-acetylglucosamine-N-acetylmuramyl-(pentapeptide)pyrophosphoryl-undecaprenol N-acetylglucosamine transferase, EC 2.4.1.227
   UDP-N-acetyl-alpha-D-glucosamine(2-) + Undecaprenyl-diphospho-N-acetylmuramoyl-L-alanyl-gamma-D-glutamyl-L-lysyl-D-alanyl-D-alanine -> H+ + Undecaprenyl-diphospho-N-acetylmuramoyl-(N-acetylglucosamine)-L-alanyl-gamma-D-glutamyl-L-lysyl-D-alanyl-D-alanine + UDP  (cytosol)
   Genes: 349741_23_peg_769

CoA Biosynthesis
1. Phosphopantothenate-Cysteine Ligase, EC 6.3.2, 6.3.2.5
   D-4-Phosphopantothenate + ATP-energy + L-cysteine -> N-((R)-4-Phosphopantothenoyl)-L-cysteine + AMP + H+ + Diphosphate  (cytosol)
   Genes: 349741_23_peg_537 or 349741_23_peg_546

ROS Detoxification
1. Superoxide Dismutase, EC 1.15.1.1
   2 H+ + 2 Superoxide -> Hydrogen peroxide + O2  (cytosol)
   Genes: 349741_23_peg_1888
2. Hydrogen-Peroxide:Hydrogen-Peroxide Oxidoreductase Ec:1.11.1.6
   2 Hydrogen peroxide -> 2 H2O + O2  (cytosol)
   Genes: 349741_23_peg_2462

Cofactor and Prosthetic Group Metabolism
1. Hydrogen peroxide reductase (thioredoxin), EC 1.11.1.15, 1.11.1.16
   Hydrogen peroxide + Reduced thioredoxin -> 2 H2O + Oxidized thioredoxin  (cytosol)
   Genes: 349741_23_peg_810

Purine catabolism
1. Xanthine phosphoribosyltransferase, reversible
   Diphosphate + Xanthosine 5-phosphate <-> 5-Phospho-alpha-D-ribose 1-diphosphate + Xanthine + H+  (cytosol)
   Genes: 349741_23_peg_2296
2. 5aizc decarboxylase
   5-amino-1-(5-phospho-D-ribosyl)imidazole-4-carboxylate + H+ -> 5-amino-1-(5-phospho-D-ribosyl)imidazole + CO2  (cytosol)
   Genes: 349741_23_peg_141

UREA CYCLE
1. Acetylornithine deacetylase, reversible
   N(2)-acetyl-L-ornithine + H2O <-> Acetate + L-Ornithine  (cytosol)
   Genes: 349741_6_990_peg

Fatty Acid Degradation
1. Fatty-acid--CoA ligase (tetradecanoate)
   ATP-energy + CoA + Tetradecanoate (n-C14:0) <-> AMP + Diphosphate + Tetradecanoyl-CoA (n-C14:0CoA)  (cytosol)
   Genes: 349741_23_peg_2036 or 349741_23_peg_1126 or 349741_23_peg_393

Fatty acid activation
1. Fatty-Acid- Coenzyme A Ligase (Hexadecenoate)
   ATP-energy + CoA + Hexadecenoate (n-C16:1) <-> AMP + Palmitoleyl-CoA(4-) + Diphosphate  (cytosol)
   Genes: 349741_23_peg_2036 or 349741_23_peg_1126 or 349741_23_peg_393

Glycine, serine and threonine metabolism
1. Glycine-cleavage complex, EC 1.4.4.2
   Glycine + H+ + Lipoylprotein -> S-Aminomethyldihydrolipoylprotein + CO2  (cytosol)
   Genes: 349741_23_peg_517

Phenylalanine metabolism
1. L-arogenate:2-oxoglutarate aminotransferase
   L-Arogenate + Oxaloacetate <-> L-aspartate + Prephenate  (cytosol)
   Genes: 349741_6_1805_21_peg or 349741_6_1984_20_peg or 349741_6_2449_17_peg

Inositol phosphate metabolism
1. Myo-Inositol 3-Phosphatase, EC 3.1.3.25
   H2O + 1D-myo-inositol 3-phosphate(2-) -> Myo-inositol + phosphate  (cytosol)
   Genes: 349741_23_peg_1466
2. Myo-Inositol 4-Phosphatase, EC 3.1.3.25
   H2O + 1D-myo-inositol 4-phosphate(2-) -> Myo-inositol + phosphate  (cytosol)
   Genes: 349741_23_peg_1466

Vitamin B2 metabolism
1. 5-Nucleotidase (dTMP), EC 3.1.3.35, 3.1.3.5, 3.1.3.89
   H2O + NMN -> phosphate + N-Ribosylnicotinamide  (cytosol)
   Genes: 349741_23_peg_1094

Pentose and glucuronate interconversions
1. L-ribulose-5-phosphate 3-epimerase
   L-Ribulose 5-phosphate <-> L-Xylulose 5-phosphate  (cytosol)
   Genes: 349741_6_1877_38_peg
2. UDPglucoseNAD+ oxidoreductase
   H2O + 2 NAD+ + UDPglucose <-> 3 H+ + 2 NADH + UDP-D-glucuronate  (cytosol)
   Genes: 349741_23_peg_1695

LIPOATE METABOLISM
1. RE1944, EC 2.7.7.63, 6.3.1.20
   ATP-energy + Lipoate <-> Lipoyl-Adenosine-5-Monophosphate + Diphosphate  (cytosol)
   Genes: 349741_23_peg_1807

Propanoate metabolism
1. Acetoacetyl Coenzyme A:Acetate Coa-Transferase, EC 6.2.1.16
   Acetoacetate + ATP-energy + CoA -> Acetoacetyl-CoA + AMP + Diphosphate  (cytosol)
   Genes: 349741_23_peg_2036 or 349741_23_peg_1126 or 349741_23_peg_393
2. Methylmalonyl-CoA mutase
   Succinyl-CoA <-> (R)-methylmalonyl-CoA(5-)  (cytosol)
   Genes: 349741_23_peg_2355 or 349741_23_peg_2352

Alanine, aspartate and glutamate metabolism
1. Serine-pyruvate aminotransferase, EC 2.6.1.51
   Pyruvate + L-serine <-> L-alanine + 3-hydroxypyruvate  (cytosol)
   Genes: 349741_23_peg_825

Tryptophan metabolism
1. Tryptophanase (L-tryptophan) irreversible
   H2O + L-tryptophan -> Indole + Ammonium + Pyruvate  (cytosol)
   Genes: 349741_23_peg_2367
2. Tryptophan transaminase, EC 2.6.1.27
   2-Oxoglutarate + L-tryptophan <-> L-glutamate + Indolepyruvate  (cytosol)
   Genes: 349741_6_peg_1984 or 349741_6_peg_2449

Heparan sulfate degradation
1. B-galactosidase (Lactulose)
   H2O + Lactulose -> D-Fructose + D-Galactose  (cytosol)
   Genes: 349741_6_1890_12_peg or 349741_6_336_12_peg

Cofactor biosynthesis: Thiamine (B1)
1. Thiamine-phosphate diphosphorylase
   2-Methyl-4-amino-5-hydroxymethylpyrimidine diphosphate + 4-Methyl-5-[2-(phosphonooxy)ethyl]-1,3-thiazole-2-carboxylate + 2 H+ <-> CO2 + Diphosphate + Thiamin monophosphate  (cytosol)
   Genes: 349741_6_2298_5_peg or 349741_6_429_5_peg
2. Thiazole synthase
   1-deoxy-D-xylulose 5-phosphate + Iminoglycine + Thiocarboxy-[ThiS protein] <-> 2-[(2R,5Z)-2-Carboxy-4-methylthiazol-5(2H)-ylidene]ethyl phosphate + 2 H2O + H+ + [ThiS protein]  (cytosol)
   Genes: 349741_6_813_peg

Respiration
1. ATP synthase (four protons for one ATP), periplasmatic
   ADP [cytosol] + 4 H+ [periplasm] + phosphate [cytosol] -> ATP-energy [cytosol] + H2O [cytosol] + 3 H+ [cytosol]
2. NADH dehydrogenase (ubiquinone-8 & 3.5 protons), periplasmatic
   4.5 H+ [cytosol] + NADH [cytosol] + Ubiquinone-8 [cytosol] -> 3.5 H+ [periplasm] + NAD+ [cytosol] + Ubiquinol-8 [cytosol]

Transport
1. Diphosphate diffusion extracellular to periplasm
   Diphosphate [extracellular] <-> Diphosphate [periplasm]

Pyrimidine catabolism
1. DCMP deaminase irreversible
   DCMP + H2O + H+ -> DUMP + Ammonium  (cytosol)
   Genes: 349741_23_peg_394